Galactose metabolism in Salmonella enterica subsp enterica serovar Agona str 12 A 06
Subsystem of AGORA2 Salmonella enterica subsp enterica serovar Agona str 12 A 06, a genome-scale metabolic model of Salmonella enterica subsp enterica serovar Agona str 12 A 06, version 2.01. It holds 10 reactions and 21 genes.

reaction | equation | compartment | EC | gene rule | PMID
2-dehydro-3-deoxy-6-phosphogalactonate aldolase | 2-Dehydro-3-deoxy-D-galactonate 6-phosphate <-> Glyceraldehyde 3-phosphate + Pyruvate | cytosol | 4.1.2.21 | SA12_RS14485 | -
galactose-6-phosphate isomerase | 6-Phospho-D-galactose <-> D-Tagatose 6-phosphate | cytosol | 5.3.1.26 | WP_000151705.1 or SA12_RS05560 | -
Galactitol-1-phosphate dehydrogenase | Galactitol 1-phosphate + NAD+ <-> H+ + NADH + D-Tagatose 6-phosphate | cytosol | 1.1.1.251 | (WP_000869376.1 or SA12_RS14240 or SA12_RS06865 or WP_000866539.1 or SA12_RS06855 or WP_000844173.1) or (WP_000869376.1 or SA12_RS14240 or SA12_RS06855 or WP_000866539.1 or SA12_RS06865 or WP_000844173.1) | -
Galactokinase | ATP + D-Galactose -> ADP + D-galactopyranose 1-phosphate + H+ | cytosol | 2.7.1.6 | SA12_RS22005 or WP_001049357.1 | -
Galactose-1-Phosphate Uridylyltransferase | D-galactopyranose 1-phosphate + H+ + UTP <-> Diphosphate + UDP-D-galactose(2-) | cytosol | 2.7.7.10, 2.7.7.64 | SA12_RS22000 or WP_000187473.1 | -
UDPglucose 4-Epimerase | UDPglucose <-> UDP-D-galactose(2-) | cytosol | 5.1.3.2 | SA12_RS21995 or SA12_RS17850 or WP_001265467.1 | -
UDPglucose-Hexose-1-Phosphate Uridylyltransferase | D-galactopyranose 1-phosphate + UDPglucose <-> D-Glucose 1-phosphate + UDP-D-galactose(2-) | cytosol | 2.7.7.12 | - | -
UTP-Glucose-1-Phosphate Uridylyltransferase | D-Glucose 1-phosphate + H+ + UTP <-> Diphosphate + UDPglucose | cytosol | 2.7.7.9 | SA12_RS17895 or WP_000729450.1 or WP_000981469.1 or SA12_RS11445 | -
galactitol-1-phosphate:NAD+ oxidoreductase | Galactitol 1-phosphate + NAD+ <-> L-Tagatose 6-phosphate + NADH | cytosol | - | WP_000844173.1 or WP_000866539.1 or SA12_RS06865 or SA12_RS06855 or WP_000869376.1 or SA12_RS14240 | -
1,4-Lactone hydroxyacylhydrolase | 1,4-Lactone + H2O <-> 4-Hydroxyacid + H+ | cytosol | - | WP_000560527.1 | -